One subsystem of S7_minglc_871_04-11-2021 (andreas-wagner-uzh/community-assembly-2022), a genome-scale metabolic model of an organism or community that the file does not name: 3 reactions.
The model file names no subsystems; reactions are grouped by the subsystem or pathway that their identifiers have in BiGG, VMH, KEGG or MetaCyc, so a group may be only a fragment of its pathway.

1. Thiamin hydrolase
   H2O + thm → H+ + 4ahmmp + 4mhetz  (cytosol)

2. ATP:thiamin pyrophosphotransferase
   ATP + thm → AMP + TPP  (cytosol)

3. 1-Deoxy-D-xylulose-5-phosphate pyruvate-lyase (carboxylating)
   Pyruvate + Glyceraldehyde3-phosphate → CO2 + dxyl5p  (cytosol)

Subsystem: Thiamine metabolism